KBase model GCF_000014145.1: Fatty Acid Degradation
Organism: Cytophaga hutchinsonii ATCC 33406
3 reactions and 5 genes.
The model file names no subsystems; reactions are grouped by the subsystem or pathway that their identifiers have in BiGG, VMH, KEGG or MetaCyc, so a group may be only a fragment of its pathway.

reaction | equation | compartment | EC | gene rule | PMID
(S)-3-Hydroxybutanoyl-CoA:NAD+ oxidoreductase | NAD + (S)-3-Hydroxybutyryl-CoA <-> NADH + H+ + Acetoacetyl-CoA | cytosol | 1.1.1.211, 1.1.1.35 | CHU_RS17430 | -
Acetyl-CoA:acetyl-CoA C-acetyltransferase | 2 Acetyl-CoA <-> CoA + Acetoacetyl-CoA | cytosol | 2.3.1.9 | CHU_RS17425 or (CHU_RS09350 and CHU_RS17425) | -
(S)-3-Hydroxybutanoyl-CoA hydro-lyase | (S)-3-Hydroxybutyryl-CoA <-> H2O + Crotonyl-CoA | cytosol | 4.2.1.-, 4.2.1.17, 4.2.1.55 | CHU_RS00090 and CHU_RS15485 | -

Genes: CHU_RS17430, CHU_RS17425, CHU_RS09350, CHU_RS00090, CHU_RS15485